One subsystem of Path2Models BMID000000141270, a genome-scale metabolic model of Caulobacter crescentus (strain NA1000 / CB15N): 25 reactions and 26 genes.
The model assigns no subsystems; reactions are grouped by the KEGG pathway of their KEGG reaction, so a group may be only a fragment of its pathway. Arrows are two-way because the pipeline did not curate directions.

- H(+) + NADH(2-) + glycerone phosphate <-> sn-glycerol 3-phosphate(2-) + NAD(+) in the intracellular. sn-Glycerol-3-phosphate:NAD+ 2-oxidoreductase (EC 1.1.1.261, 1.1.1.8, 1.1.1.94), encoded by gpsA [CCNA_00068].
- CoA + 1-acyl-sn-glycerol 3-phosphate <-> acyl-CoA + sn-glycerol 3-phosphate(2-) in the intracellular. acyl-CoA:sn-glycerol-3-phosphate 1-O-acyltransferase (EC 2.3.1.15), encoded by CCNA_01431 or CCNA_02528.
- a 1,2-diacylglycerol-3-phosphate + CoA <-> 1-acyl-sn-glycerol 3-phosphate + acyl-CoA in the intracellular. acyl-CoA:1-acyl-sn-glycerol-3-phosphate 2-O-acyltransferase (EC 2.3.1.51), encoded by CCNA_01932 or CCNA_02302 or MetaCyc_CCNA_01932_MONOMER or MetaCyc_CCNA_01977_MONOMER or MetaCyc_CCNA_02302_MONOMER.
- H2O + sn-glycerol 3-phosphate(2-) <-> H(+) + 1,2-diacyl-sn-glycerol + sn-glycerol 3-phosphate(2-) in the intracellular. Phosphatidylglycerol cholinephosphohydrolase (EC 3.1.4.3), encoded by CCNA_03126.
- H(+) + choline phosphate + 1,2-diacyl-sn-glycerol <-> a 1,2-diacyl-sn-glycero-3-phosphocholine + H2O in the intracellular. Phosphatidylcholine cholinephosphohydrolase (EC 3.1.4.3), encoded by CCNA_03126 or MetaCyc_CCNA_03126_MONOMER.
- H(+) + a 1,2-diacylglycerol-3-phosphate + choline <-> a 1,2-diacyl-sn-glycero-3-phosphocholine + H2O in the intracellular. Phosphatidylcholine phosphatidohydrolase (EC 3.1.4.4), encoded by MetaCyc_CCNA_00556_MONOMER.
- H(+) + 2-acylglycerophosphocholine + fatty acid anion <-> H(+) + a 1,2-diacyl-sn-glycero-3-phosphocholine + H2O in the intracellular. Phosphatidylcholine 1-acylhydrolase (EC 3.1.1.32), no gene assigned.
- H(+) + fatty acid anion + 1-acylglycerophosphocholine <-> H(+) + a 1,2-diacyl-sn-glycero-3-phosphocholine + H2O in the intracellular. Phosphatidylcholine 2-acylhydrolase (EC 3.1.1.4), no gene assigned.
- H2O + sn-glycero-3-phosphoethanolamine zwitterion <-> phosphoethanolamine + 1,2-diacyl-sn-glycerol in the intracellular. Phosphatidylethanolamine ethanolaminephosphohydrolase (EC 3.1.4.3), encoded by CCNA_03126.
- 1,2-diacyl-sn-glycerol + phosphate <-> a 1,2-diacylglycerol-3-phosphate + H2O in the intracellular. 1,2-diacyl-sn-glycerol 3-phosphate phosphohydrolase (EC 3.1.3.4, 3.1.3.81), encoded by MetaCyc_CCNA_03113_MONOMER.
- H(+) + diphosphate(3-) + a CDP-diacylglycerol <-> H(+) + a 1,2-diacylglycerol-3-phosphate + CTP(3-) in the intracellular. CTP:phosphatidate cytidyltransferase (EC 2.7.7.41), encoded by CCNA_01995 or MetaCyc_CCNA_01995_MONOMER.
- H(+) + a 1,2-diacylglycerol-3-phosphate + ADP <-> ATP + 1,2-diacyl-sn-glycerol in the intracellular. ATP:1,2-diacylglycerol 3-phosphotransferase (EC 2.7.1.107), encoded by MetaCyc_CCNA_03670_MONOMER.
- H2O + sn-glycero-3-phosphoethanolamine zwitterion <-> H(+) + ethanolamine + sn-glycerol 3-phosphate(2-) in the intracellular. sn-Glycero-3-phosphoethanolamine glycerophosphohydrolase (EC 3.1.4.2, 3.1.4.46), encoded by CCNA_03276 or CCNA_03381.
- H(+) + NADPH + glycerone phosphate <-> NADP(+) + sn-glycerol 3-phosphate(2-) in the intracellular. sn-Glycerol-3-phosphate:NADP+ 2-oxidoreductase (EC 1.1.1.261, 1.1.1.94), encoded by gpsA [CCNA_00068] or MetaCyc_CCNA_00068_MONOMER.
- H2O + L-alpha-glycerophosphocholine <-> H(+) + sn-glycerol 3-phosphate(2-) + choline in the intracellular. sn-Glycero-3-phosphocholine glycerophosphohydrolase (EC 3.1.4.2, 3.1.4.46), encoded by CCNA_03276 or CCNA_03381.
- H(+) + CMP + 3-(3-sn-phosphatidyl)-sn-glycerol 1-phosphate <-> a CDP-diacylglycerol + sn-glycerol 3-phosphate(2-) in the intracellular. CDP-diacylglycerol:sn-glycerol-3-phosphate 3-phosphatidyltransferase (EC 2.7.8.5), encoded by CCNA_03002 or MetaCyc_CCNA_01217_MONOMER or MetaCyc_CCNA_03002_MONOMER.
- H(+) + CMP + 3-sn-phosphatidyl-L-serine <-> a CDP-diacylglycerol + L-serine in the intracellular. CDP-diacylglycerol:L-serine 3-phosphatidyltransferase (EC 2.7.8.8), no gene assigned.
- H2O + 3-(3-sn-phosphatidyl)-sn-glycerol 1-phosphate <-> sn-glycerol 3-phosphate(2-) + phosphate in the intracellular. Phosphatidylglycerophosphate phosphohydrolase (EC 3.1.3.27), no gene assigned.
- alditol + a cardiolipin <-> 2 sn-glycerol 3-phosphate(2-) in the intracellular. R07390 (EC 2.7.8.-), no gene assigned.
- H2O + 1-acyl-sn-glycero-3-phosphoethanolamine <-> H(+) + sn-glycero-3-phosphoethanolamine zwitterion + fatty acid anion in the intracellular. 1-Acyl-sn-glycero-3-phosphoethanolamine aldehydohydrolase (EC 3.1.1.5), encoded by CCNA_02336.
- H2O + 2-acyl-sn-glycero-3-phosphoethanolamine <-> sn-glycero-3-phosphoethanolamine zwitterion + fatty acid anion in the intracellular. L-2-Lysophosphatidylethanolamine aldehydohydrolase (EC 3.1.1.5), encoded by CCNA_02336.
- H2O + 2-acylglycerophosphocholine <-> H(+) + L-alpha-glycerophosphocholine + fatty acid anion in the intracellular. R02744 (EC 3.1.1.5), encoded by CCNA_02336 or MetaCyc_CCNA_01808_MONOMER or MetaCyc_CCNA_02336_MONOMER.
- H2O + 1-acylglycerophosphocholine <-> L-alpha-glycerophosphocholine + fatty acid anion in the intracellular. 1-Acyl-sn-glycero-3-phosphocholine acylhydrolase (EC 3.1.1.4, 3.1.1.5), encoded by CCNA_02336.
- 2-acyl-sn-glycero-3-phosphoethanolamine + acyl-[acyl-carrier protein] <-> sn-glycero-3-phosphoethanolamine zwitterion + holo-[acyl-carrier protein] in the intracellular. 2-Acyl-sn-glycero-3-phosphoethanolamine O-acyltransferase (EC 2.3.1.40), encoded by CCNA_01807.
- H(+) + 3-sn-phosphatidyl-L-serine <-> CO(2) + sn-glycero-3-phosphoethanolamine zwitterion in the intracellular. Phsophatidyl-L-serine carboxy-lyase (EC 4.1.1.65), encoded by MetaCyc_CCNA_02603_MONOMER.

Genes: CCNA_01932, CCNA_02302, MetaCyc_CCNA_01932_MONOMER, MetaCyc_CCNA_01977_MONOMER, MetaCyc_CCNA_02302_MONOMER, CCNA_01431, CCNA_02528, CCNA_03126, MetaCyc_CCNA_03126_MONOMER, CCNA_03276, CCNA_03381, gpsA, MetaCyc_CCNA_00068_MONOMER, CCNA_02336, CCNA_01995, MetaCyc_CCNA_01995_MONOMER, MetaCyc_CCNA_01808_MONOMER, MetaCyc_CCNA_02336_MONOMER, CCNA_01807, CCNA_03002, MetaCyc_CCNA_01217_MONOMER, MetaCyc_CCNA_03002_MONOMER, MetaCyc_CCNA_00556_MONOMER, MetaCyc_CCNA_03113_MONOMER, MetaCyc_CCNA_03670_MONOMER, MetaCyc_CCNA_02603_MONOMER

Subsystem: Glycerophospholipid metabolism